# De Novo Triacylglycerol Biosynthesis TG(18:0/20:3(5Z,8Z,11Z)/24:0) (SMP0074756, PW075772)

Organism: Bos taurus
Category: Metabolic

## Summary
A triglyceride (TG, triacylglycerol, TAG, or triacylglyceride) is an ester derived from glycerol and three fatty acids. Triglycerides are the main constituents of body fat in humans and other animals, as well as vegetable fat. They are also present in the blood to enable the bidirectional transference of adipose fat and blood glucose from the liver, and are a major component of human skin oils (Wikipedia). De novo biosynthesis of triglycerides is also known as the phosphatidic acid pathway, and it is mainly associated with the liver and adipose tissue. All membrane-localized enzymes are coloured dark green in the image. First, dihydroxyacetone phosphate (or glycerone phosphate) from glycolysis is used by the cytosolic enzyme glycerol-3-phosphate dehydrogenase [NAD(+)] to synthesize sn-glycerol 3-phosphate. Second, the mitochondrial outer membrane enzyme glycerol-3-phosphate acyltransferase esterifies an acyl-group to the sn-1 position of sn-glycerol 3-phosphate to form 1-acyl-sn-glycerol 3-phosphate (lysophosphatidic acid or LPA). The next three steps are localized to the endoplasmic reticulum membrane. The enzyme 1-acyl-sn-glycerol-3-phosphate acyltransferase converts LPA into phosphatidic acid (1,2-diacyl-sn-glycerol 3-phosphate) by esterifying an acyl-group to the sn-2 position of the glycerol backbone. Next, magnesium-dependent phosphatidate phosphatase catalyzes the conversion of phosphatidic acid into diacylglycerol. Last, the enzyme diacylglycerol O-acyltransferase synthesizes triacylglycerol from diacylglycerol and a fatty acyl-CoA.

## Proteins
Glycerol-3-phosphate dehydrogenase [NAD(+)], cytoplasmic (GPD1, Q5EA88); Dihydroxyacetone phosphate acyltransferase (GNPAT, A4IF87); Lipin 1 (LPIN1, E1BPE8); Diacylglycerol O-acyltransferase 1 (DGAT1, Q8MK44); 1-acyl-sn-glycerol-3-phosphate acyltransferase alpha (AGPAT1, Q95JH2)

## Metabolites
Coenzyme A; DG(18:0/20:3(5Z,8Z,11Z)/0:0); Dihydroxyacetone phosphate; Glycerol 3-phosphate; Hydrogen Ion; LPA(18:0/0:0); Meadoyl-CoA; NAD; NADH; PA(18:0/20:3(5Z,8Z,11Z)); Phosphate; Stearoyl-CoA; TG(18:0/20:3(5Z,8Z,11Z)/24:0); Tetracosanoyl-CoA; Water

## Reactions and transport
1. NADH + Dihydroxyacetone phosphate + Hydrogen Ion => NAD + Glycerol 3-phosphate; catalysed by Glycerol-3-phosphate dehydrogenase [NAD(+)], cytoplasmic (GPD1)
2. Stearoyl-CoA + Glycerol 3-phosphate => Coenzyme A + LPA(18:0/0:0); catalysed by Dihydroxyacetone phosphate acyltransferase (GNPAT)
3. Transport: LPA(18:0/0:0) [Mitochondrial Outer Membrane] => LPA(18:0/0:0) [Endoplasmic Reticulum Membrane]
4. LPA(18:0/0:0) + Meadoyl-CoA => Coenzyme A + PA(18:0/20:3(5Z,8Z,11Z)); catalysed by 1-acyl-sn-glycerol-3-phosphate acyltransferase alpha (AGPAT1)
5. Water + PA(18:0/20:3(5Z,8Z,11Z)) => DG(18:0/20:3(5Z,8Z,11Z)/0:0) + Phosphate; catalysed by Lipin 1 (LPIN1)
6. Tetracosanoyl-CoA + DG(18:0/20:3(5Z,8Z,11Z)/0:0) => Coenzyme A + TG(18:0/20:3(5Z,8Z,11Z)/24:0); catalysed by Diacylglycerol O-acyltransferase 1 (DGAT1)

## Linked pathways
Glycolysis via Dihydroxyacetone phosphate